Organism: Vibrio cholerae serotype O1 (strain ATCC 39541 / Classical Ogawa 395 / O395)
Category: Metabolite Pathway / Metabolic
Propagated by homology from SMP0653487

Description:
The metabolism of 1-Acyl-sn-glycero-3-phosphoethanolamine compounds represents a tightly coordinated sequence of biosynthetic and degradative processes that connect lipid metabolism with central carbon pathways such as glycolysis. The pathway typically begins with the formation of glycerol 3-phosphate, generated through the NADPH-dependent reduction of dihydroxyacetone phosphate (DHAP) by glycerol-3-phosphate dehydrogenase, linking the lipid pathway to glycolytic intermediates. This glycerol 3-phosphate then serves as a foundational scaffold for phospholipid biosynthesis. In the first acylation step, glycerol-3-phosphate acyltransferase transfers an acyl group from a corresponding acyl-CoA (such as lauroyl-, myristoyl-, or palmitoyl-CoA) to the sn-1 position, producing a lysophosphatidic acid (LysoPA) species. A second acyl chain, typically unsaturated, is added at the sn-2 position by 1-acylglycerol-3-phosphate O-acyltransferase, forming a fully acylated phosphatidic acid (PA). This PA is then activated by CDP-diglyceride synthetase using cytidine triphosphate (CTP) to yield CDP-diacylglycerol (CDP-DG), a key intermediate in the biosynthesis of phospholipids. Through the action of phosphatidylserine synthase, L-serine is incorporated to form phosphatidylserine (PS), which is subsequently decarboxylated by phosphatidylserine decarboxylase to produce phosphatidylethanolamine (PE). This PE can then undergo N-acylation of its ethanolamine headgroup, catalyzed by phospholipase A1, which transfers an additional acyl group (often saturated) from an acyl-CoA to form 1-Acyl-sn-glycero-3-phosphoethanolamine (N-acyl-PE). At this point, the N-acyl-PE molecule may function as a membrane-associated signaling or structural lipid. However, it can also be routed back into central metabolism. Glycerophosphoryl diester phosphodiesterase hydrolyzes the compound to yield 1-acyl-sn-glycerol 3-phosphate, ethanolamine, and a proton. The liberated ethanolamine is further catabolized by ethanolamine ammonia-lyase, which converts it into acetaldehyde and ammonia. Acetaldehyde is then oxidized by acetaldehyde dehydrogenase in the presence of NAD⁺ and Coenzyme A to form acetyl-CoA, a core metabolic intermediate that feeds directly into the TCA cycle or glycolysis via the acetyl-CoA.

Pathway: 1-Acyl-sn-glycero-3-phosphoethanolamine (N-C16:0) metabolism (SMP0702088)